A KEGG organism pathway
Organism: Borrelia hermsii CC1 (Prokaryotes > Bacteria > Spirochaetota > Borrelia)
The steps and any description are KEGG's general ones. This genome's genes are matched to them by orthology.
Only part of this genome's gene assignments is listed here.

[Genes]
* flgB (L283_01455): flagellar basal-body rod protein FlgB [K02387]
* flgC (L283_01450): flagellar basal-body rod protein FlgC [K02388]
* flgG (L283_03905): flagellar basal-body rod protein FlgG [K02392]
* flgI (L283_03895): flagellar P-ring protein FlgI [K02394]
* L283_00870: flagellar hook protein FlgL [K02397]
* flhA (L283_01340): flagellar biosynthesis protein FlhA [K02400]
* L283_01345: flagellar biosynthesis protein FlhB [K02401]
* L283_00720: flagellin [K02406]
* fliD (L283_00725): flagellar hook-associated protein 2 [K02407]
* fliE (L283_01445): flagellar hook-basal body complex protein FliE [K02408]
* L283_01430: flagellar assembly protein FliH [K02411]
* fliI (L283_01425): flagellum-specific ATP synthase [K02412; EC 7.4.2.8]
* fliL (L283_01380): flagellar protein FliL [K02415]
* L283_01360: flagellar biosynthesis protein flip [K02419]

This pathway is Flagellar assembly - Borrelia hermsii CC1.
KEGG pathway bhi02040
Class: Cellular Processes > Cell motility
